Selenocompound metabolism in Borrelia bissettii (strain DN127)
Subsystem of Path2Models BMID000000141195, a genome-scale metabolic model of Borrelia bissettii (strain DN127). It holds 5 reactions and 3 genes.
The model assigns no subsystems; reactions are grouped by the KEGG pathway of their KEGG reaction, so a group may be only a fragment of its pathway. Arrows are two-way because the pipeline did not curate directions.

1. Hydrogen selenide:NADP+ oxidoreductase (MNXR15372_i), EC 1.8.1.2, 1.8.1.9
   2 H(+) + 3 H2O + 3 NADP(+) + hydrogen selenide <-> 5 H(+) + selenous acid + 3 NADPH  (intracellular)
   Genes: BbiDN127_0519
   KEGG R03596

2. Selenomethionine:tRNAMet ligase (AMP-forming) (MNXR59708_i), EC 6.1.1.10
   diphosphate(3-) + AMP + Sem-tRNA(Met) <-> L-selenomethionine + ATP + tRNA(Met)  (intracellular)
   Genes: BbiDN127_0591
   KEGG R04773

3. L-selenocysteine selenide-lyase (L-alanine-forming) (MNXR57189_i), EC 4.4.1.16
   H(+) + L-alanine zwitterion + an oxidized electron acceptor + hydrogen selenide <-> AH2 + L-selenocysteine zwitterion  (intracellular)
   Genes: BbiDN127_0083
   KEGG R03599

4. Se-methyl-L-selenocysteine methaneselenol-lyase (deaminating; pyruvate-forming) (MNXR61123_i), EC 4.4.1.16
   H2O + Se-methyl-L-selenocysteine zwitterion <-> NH4(+) + pyruvate + methylselenol  (intracellular)
   Genes: BbiDN127_0083
   KEGG R09366

5. methaneselenol:NADP+ oxidoreductase (MNXR61128_i), EC 1.8.1.9
   2 H2O + 2 NADP(+) + methylselenol <-> 2 H(+) + Methylselenic acid + 2 NADPH  (intracellular)
   Genes: BbiDN127_0519
   KEGG R09372

Genes: BbiDN127_0519, BbiDN127_0591, BbiDN127_0083